Heme Biosynthesis in an organism or community that the file does not name
Subsystem of Skeletal Muscle ['T3(81427)'] (ACabbia/tissueModels-distance), a genome-scale metabolic model of an organism or community that the file does not name. It holds 5 reactions and 3 genes.
The model file names no subsystems; reactions are grouped by the subsystem or pathway that their identifiers have in BiGG, VMH, KEGG or MetaCyc, so a group may be only a fragment of its pathway.

1. Fe(III) reduction (ascorbate)
   L-ascorbate + 2 iron(3+) → dehydroascorbide(1-) + 2 iron(2+) + 2 H+  (extracellular space)
   Genes: HGNC:20797

2. 5-Aminolevulinate mitochondrial transport
   5-aminolevulinic acid [cytoplasm] ⇌ 5-aminolevulinic acid [mitochondrion]

3. protoporphyrinogen IX mitochondrial transport
   protoporphyrinogen(2-) [cytoplasm] ⇌ protoporphyrinogen(2-) [mitochondrion]

4. protoporphyrinogen oxidase, mitochondrial, EC 1.3.3.4
   3 dioxygen + 2 protoporphyrinogen(2-) → 6 H2O + 2 protoporphyrinate  (mitochondrion)
   Genes: HGNC:9280

5. Ferrochelatase, mitochondrial, EC 4.99.1.1
   iron(2+) + protoporphyrinate → 2 H+ + ferroheme b  (mitochondrion)
   Genes: HGNC:3647